Cardiolipin Biosynthesis CL(16:0/16:0/16:1(9Z)/18:1(9Z)) (SMP0011570, PW012428)

Organism: Saccharomyces cerevisiae
Category: Metabolite Pathway / Metabolic

Description:
The biosynthesis of cardiolipin (CL) begins in the endoplasmic reticulum. Glycerone phosphate interacts with an NADPH resulting in the release of NADP and glycerol 3-phosphate. Glycerol 3-phosphate reacts with glycerol-3-phosphate O-acyltransferase resulting in the release of 1-acyl-sn-glycerol 3-phosphate (lysophosphatidic acid or LysoPA). The resulting compound reacts with an acyl-CoA via lysophosphatidate acyltransferase, resulting in the release of a phosphatidic acid (PA or 1,2-diacyl-sn-glycerol 3-phosphate). Phosphatidic acid is transported to the mitochondrial outer membrane. Once in, it gets transported into the mitochondrial inner membrane. The phosphatidic acid reacts with cytidine triphosphate through a phosphatidate cytidyltransferase resulting in the release of a CDP-diacylglycerol (CDP-DG). The resulting compound reacts with a glycerol 3-phosphate through a CDP-diacylglycerol-glycerol-3-phosphate 3-phosphatidyltransferase resulting in the release of cytidine monophosphate and phosphatidylglycerophosphate (PGP). PGP reacts with phosphatidylglycerophosphatase GEP4 resulting in the release of phosphatidylglycerol (PG). PG reacts with a CDP-DG through a cardiolipin synthase resulting in the release of CL and cytidine monophosphate. Cardiolipin remodelling begins with the removal of an acyl chain to form 1-monolysocardiolipin (1-MLCL) via the lipase Cld1p. This is followed by the enzyme Taz1p transferring an acyl chain from a phospholipid (e.g. phosphatidylcholine) to reform cardiolipin.

Reactions and transport:
1. Hydrogen Ion + Glycerone phosphate + NADPH => NADP + Glycerol 3-phosphate
2. (2E)-Hexadecenoyl-CoA + Glycerol 3-phosphate => Coenzyme A + 1-palmitoylglycerol 3-phosphate; enzyme: Glycerol-3-phosphate O-acyltransferase (GPT2, SCT1)
3. Palmityl-CoA + 1-palmitoylglycerol 3-phosphate => Coenzyme A + PA(16:0/16:0); enzyme: oleoyl-CoA: lysophosphatidate acyltransferase (LOA1, ALE1, TGL4, SLC1, TGL5)
4. Transport: PA(16:0/16:0) [Mitochondrial Outer Membrane] => PA(16:0/16:0) [Inner Membrane]; transporter: Ups1/Mdm35p heterodimer (UPS1, MDM35)
5. Transport: PA(16:0/16:0) [Endoplasmic Reticulum] => PA(16:0/16:0) [Mitochondrial Outer Membrane]; transporter: ERMES COMPLEX (MMM1, MDM12, MDM10, MDM34)
6. Cytidine triphosphate + Hydrogen Ion + PA(16:0/16:0) => Pyrophosphate + CDP-DG(16:0/16:0); enzyme: Phosphatidate cytidylyltransferase (CDS1, TAM41); EC 2.7.7.41
7. Glycerol 3-phosphate + CDP-DG(16:0/16:0) => Cytidine monophosphate + PGP(16:0/16:0) + Hydrogen Ion; enzyme: CDP-diacylglycerol--glycerol-3-phosphate 3-phosphatidyltransferase (PGS1); EC 2.7.8.5
8. Water + PGP(16:0/16:0) => PG(16:0/16:0) + Phosphate; enzyme: Phosphatidylglycerophosphatase GEP4, mitochondrial (GEP4); EC 3.1.3.27
9. PG(16:0/16:0) + CDP-DG(16:1(9Z)/18:1(9Z)) => Cytidine monophosphate + Hydrogen Ion + CL(16:0/16:0/16:1(9Z)/18:1(9Z)); enzyme: Cardiolipin synthase (CMP-forming) (CRD1); EC 2.7.8.41
10. CL(16:0/16:0/16:1(9Z)/18:1(9Z)) => CL(16:0/16:0/16:1(9Z)/18:1(9Z)) (the change is not specified)
11. CL(16:0/16:0/16:1(9Z)/18:1(9Z)) => 1-MLCL(0:0/16:0/16:0/16:0); enzyme: lipase Cldp1 (CENPK1137D_3078)
12. 1-MLCL(0:0/16:0/16:0/16:0) => 2-MLCL(16:0/16:0/16:0/0:0)
13. 2-MLCL(16:0/16:0/16:0/0:0) => 2-MLCL(16:0/16:0/16:0/0:0) (the change is not specified)
14. 2-MLCL(16:0/16:0/16:0/0:0) => CL(16:0/16:0/16:1(9Z)/18:1(9Z)); enzyme: transacylase Taz1p (CENPK1137D_1833)

Proteins:
Glycerol-3-phosphate O-acyltransferase 2 (GPT2, P36148); Glycerol-3-phosphate O-acyltransferase 1 (SCT1, P32784); acyl-CoA:lyso-phospholipid acyltransferase (ALE1, Q08548); Probable 1-acyl-sn-glycerol-3-phosphate acyltransferase (SLC1, P33333); Lipase 4 (TGL4, P36165); Lysophosphatidic acid:oleoyl-CoA acyltransferase 1 (LOA1, Q06508); Lipase 5 (TGL5, Q12043); CDP-diacylglycerol--glycerol-3-phosphate 3-phosphatidyltransferase (PGS1, P25578); Phosphatidate cytidylyltransferase, mitochondrial (TAM41, P53230); Phosphatidylglycerophosphatase GEP4, mitochondrial (GEP4, P38812); Protein UPS1, mitochondrial (UPS1, Q05776); Mitochondrial distribution and morphology protein 34 (MDM34, P53083); Phosphatidate cytidylyltransferase (CDS1, P38221); Mitochondrial distribution and morphology protein 35 (MDM35, O60200); Maintenance of mitochondrial morphology protein 1 (MMM1, P41800); Mitochondrial distribution and morphology protein 10 (MDM10, P18409); Mitochondrial distribution and morphology protein 12 (MDM12, Q92328); Cardiolipin synthase (CMP-forming) (CRD1, Q07560); lipase Cldp1 (CENPK1137D_3078, N1P9W4); transacylase Taz1p (CENPK1137D_1833, N1NWI7)

Metabolites:
(2E)-Hexadecenoyl-CoA; 1-MLCL(0:0/16:0/16:0/16:0); 1-palmitoylglycerol 3-phosphate; 2-MLCL(16:0/16:0/16:0/0:0); CDP-DG(16:0/16:0); CDP-DG(16:1(9Z)/18:1(9Z)); CL(16:0/16:0/16:1(9Z)/18:1(9Z)); Coenzyme A; Cytidine monophosphate; Cytidine triphosphate; Glycerol 3-phosphate; Glycerone phosphate; Hydrogen Ion; NADP; NADPH; PA(16:0/16:0); PG(16:0/16:0); PGP(16:0/16:0); Palmityl-CoA; Phosphate; Pyrophosphate; Water

References:
PMID 8196651, PMID 7961476, PMID 15210723, PMID 7476212, PMID 8789261, PMID 9169874, PMID 11544256, PMID 8196765, PMID 24374639, PMID 7608137, PMID 1332308, PMID 8972579